1262868.0 (lanl/friendlyNets): Phosphonate and phosphinate metabolism
Organism: Cryptobacterium sp. CAG:338
3 reactions and 4 genes.
The model file names no subsystems; reactions are grouped by the subsystem or pathway that their identifiers have in BiGG, VMH, KEGG or MetaCyc, so a group may be only a fragment of its pathway.

1. 2-Phosphonoacetaldehyde phosphonohydrolase (rxn00537_c0), EC 3.11.1.1
   Phosphonoacetaldehyde + H2O → Phosphate + H+ + Acetaldehyde  (cytosol)
   Genes: CDD77105.1

2. ATP:methylphosphonate 5-triphosphoribosyltransferase (rxn26456_c0), EC 2.7.8.37
   (methyl)phosphonate + ATP → RPnTP + Adenine  (cytosol)
   Genes: CDD75592.1 or CDD75588.1

3. RXN0-6733 (rxn26457_c0), EC 3.6.1.63
   H2O + RPnTP → 1-O-(methylphosphinato)-5-O-phosphonato-alpha-D-ribofuranose + PPi + 2 H+  (cytosol)
   Genes: CDD75589.1